One subsystem of reconC (resendislab/Modeling_Heterogeneity_Cancer_Metabolism_MICOM), a genome-scale metabolic model of Homo sapiens: 13 reactions and 25 genes.

1. acetyl-CoA synthetase, EC 6.2.1.1
   ATP(4-) + coenzyme A(4-) + acetate -> AMP(2-) + diphosphate(3-) + acetyl-CoA(4-)  (cytoplasm)
   Genes: ACSS2 or AACS
   Evidence: PMID 10843999, 12623130

2. enolase, EC 4.2.1.11
   2-phosphonato-D-glycerate(3-) <-> H2O + phosphoenolpyruvate  (cytoplasm)
   Genes: ENO1 or ENO3 or ENO3 or ENO2
   Evidence: PMID 5939, 6626557

3. GTP:pyruvate O2-phosphotransferase Purine metabolism EC:2.7.1.40
   H+ + phosphoenolpyruvate + GDP(3-) -> pyruvate + GTP(4-)  (cytoplasm)
   Genes: PKLR
   Evidence: PMID 1009117, 7154942

4. UTP:pyruvate O2-phosphotransferase EC:2.7.1.40
   H+ + UDP(3-) + phosphoenolpyruvate -> pyruvate + UTP(4-)  (cytoplasm)
   Genes: PKLR
   Evidence: PMID 1009117, 7154942

5. dATP:pyruvate O2-phosphotransferase Purine metabolism EC:2.7.1.40
   H+ + phosphoenolpyruvate + dADP(3-) -> pyruvate + dATP(4-)  (cytoplasm)
   Genes: PKLR
   Evidence: PMID 1009117, 7154942

6. dATP:pyruvate O2-phosphotransferase Purine metabolism EC:2.7.1.40
   H+ + phosphoenolpyruvate + dGDP(2-) -> pyruvate + dGTP  (cytoplasm)
   Genes: PKLR
   Evidence: PMID 1009117, 7154942

7. fructose-bisphosphate aldolase, EC 4.1.2.13
   keto-D-fructose 1,6-bisphosphate <-> glycerone phosphate(2-) + glyceraldehyde 3-phosphate(2-)  (cytoplasm)
   Genes: ALDOA or ALDOB or ALDOC
   Evidence: PMID 12626877, 6765112
   Note: 6765112 - fluorescence of presence in human brain

8. glyceraldehyde-3-phosphate dehydrogenase, EC 1.2.1.12
   phosphate + NAD(1-) + glyceraldehyde 3-phosphate(2-) <-> H+ + NADH(2-) + 3-phosphonato-D-glyceroyl phosphate(4-)  (cytoplasm)
   Genes: GAPDHS or GAPDH
   Evidence: PMID 10714828
   Note: SMP. Same reaction as GAPDH, but localied to spermatids. NOTE: I think "glyceroyl" in this and many other reactions should be "glycerol". There are "glyceroyl" compounds, but I don't think that is what is intended here.

9. phosphoglycerate kinase, EC 2.7.2.3
   ATP(4-) + 3-phosphonato-D-glycerate(3-) <-> ADP(3-) + 3-phosphonato-D-glyceroyl phosphate(4-)  (cytoplasm)
   Genes: PGK1 or PGK2

10. pyruvate dehydrogenase, EC 2.3.1.12
   coenzyme A(4-) + NAD(1-) + pyruvate -> CO2 + NADH(2-) + acetyl-CoA(4-)  (mitochondrion)
   Genes: (PDHX and DLAT and DLD and PDHA1 and PDHB) or (PDHX and DLAT and DLD and PDHA2 and PDHB)
   Evidence: PMID 12372595, 16436377
   Note: 12372595 - expression; 16436377 - biochemical, tissue-specific

11. phosphoglycerate mutase, EC 5.4.2.1
   2-phosphonato-D-glycerate(3-) <-> 3-phosphonato-D-glycerate(3-)  (cytoplasm)
   Genes: BPGM or PGAM1 or PGAM2
   Evidence: PMID 254224, 28245076, 28245077

12. phosphoglucomutase, EC 5.4.2.2
   alpha-D-glucose 1-phosphate(2-) <-> D-glucopyranose 6-phosphate(2-)  (cytoplasm)
   Genes: PGM1 or PGM2
   Evidence: PMID 4829444

13. glucose-6-phosphate isomerase, EC 5.3.1.9
   D-glucopyranose 6-phosphate(2-) <-> D-fructose 6-phosphate(2-)  (cytoplasm)
   Genes: GPI
   Evidence: PMID 19064002, 2241164, 8530082

Genes: ACSS2, AACS, ENO1, ENO3, ENO2, ALDOA, ALDOB, ALDOC, GAPDHS, GAPDH, PDHX, DLAT, DLD, PDHA1, PDHB, PDHA2, GPI, PGK1, PGK2, BPGM, PGAM1, PGAM2, PGM1, PGM2, PKLR

Subsystem: Glycolysis/gluconeogenesis